Heme synthesis in Homo sapiens
Subsystem of blankName (saracardoso/Metabolic_Models), a genome-scale metabolic model of Homo sapiens. It holds 4 reactions and 2 genes.

1. Protoporphyrinogen Oxidase, Mitochondrial (MAR01643), EC 1.3.3.4
   3 O2 + 2 protoporphyrinogen IX -> 6 H2O + 2 protoporphyrin  (mitochondria)
   Genes: PPOX
   Evidence: PMID 8771201
   MetaNetX MNXR103128 Closed in the default model.

2. Ferrochelatase, Mitochondrial (MAR01044), EC 4.99.1.1
   Fe2+ + protoporphyrin -> 2 H+ + heme  (mitochondria)
   Genes: FECH
   Evidence: PMID 7983009
   Rhea 22586, 22584; MetaNetX MNXR99471 Closed in the default model.

3. Protoporphyrinogen Oxidase (Aerobic) (MAR11316)
   1.5 O2 + protoporphyrinogen IX -> 3 H2O + protoporphyrin  (cytosol)
   Evidence: PMID 21749716
   MetaNetX MNXR103128 Closed in the default model.

4. Ferrochelatase, Cytosol (MAR11406)
   Fe2+ + protoporphyrin -> 2 H+ + heme  (cytosol)
   Evidence: PMID 21749716
   MetaNetX MNXR99471